One subsystem of bin15.fa_assembly.RAST.mdl (vicru93/Community-scale-metabolic-modelling-in-AD), a genome-scale metabolic model of an organism or community that the file does not name: 7 reactions and 8 genes.
The model file names no subsystems; reactions are grouped by the subsystem or pathway that their identifiers have in BiGG, VMH, KEGG or MetaCyc, so a group may be only a fragment of its pathway.

reaction | equation | compartment | EC | gene rule | PMID
(R)-(homo)3citrate dehydratase | (R)-(homo)3citrate <-> H2O + cis-(homo)3aconitate | cytosol | 4.2.1.114 | bin15.fa_assembly.RAST.CDS.1386_mRNA and bin15.fa_assembly.RAST.CDS.1386 | -
(R)-(homo)2citrate dehydratase | (R)-(homo)2citrate <-> H2O + cis-(homo)2aconitate | cytosol | 4.2.1.114 | bin15.fa_assembly.RAST.CDS.1386_mRNA and bin15.fa_assembly.RAST.CDS.1386 | -
cis-(homo)2aconitate hydrolase | H2O + cis-(homo)2aconitate <-> (-)threo-iso(homo)2citrate | cytosol | 4.2.1.114 | bin15.fa_assembly.RAST.CDS.1386_mRNA and bin15.fa_assembly.RAST.CDS.1386 | -
S-(hydroxymethyl)glutathione synthase | GSH + Formaldehyde <-> S-(Hydroxymethyl)glutathione | cytosol | 4.4.1.22 | - | -
ATP:D-fructose-6-phosphate 1-phosphotransferase | ATP + D-fructose-6-phosphate -> ADP + H+ + D-fructose-1,6-bisphosphate | cytosol | 2.7.1.11 | bin15.fa_assembly.RAST.CDS.1371 and bin15.fa_assembly.RAST.CDS.1371_mRNA | -
D-Fructose-1,6-bisphosphate 1-phosphohydrolase | H2O + D-fructose-1,6-bisphosphate -> Phosphate + D-fructose-6-phosphate | cytosol | 3.1.3.11 | bin15.fa_assembly.RAST.CDS.674 and bin15.fa_assembly.RAST.CDS.674_mRNA | -
D-fructose-1,6-bisphosphate D-glyceraldehyde-3-phosphate-lyase (glycerone-phosphate-forming) | D-fructose-1,6-bisphosphate <-> Glycerone-phosphate + Glyceraldehyde3-phosphate | cytosol | 4.1.2.13 | bin15.fa_assembly.RAST.CDS.671 and bin15.fa_assembly.RAST.CDS.671_mRNA | -

Subsystem: Methane metabolism